O-Antigen repeat unit biosynthesis - Prosthecochloris sp. SCSIO W1101
KEGG pathway prow00542
Organism: Prosthecochloris sp. SCSIO W1101 (Prokaryotes > Bacteria > Chlorobiota > Prosthecochloris)
Projected from a reference pathway through KEGG orthologs, so not all of it need apply to this organism.
Class: Metabolism > Glycan biosynthesis and metabolism

O-antigen is a repetitive glycan polymer synthesized as the most variable part in the lipopolysaccharide (LPS) biosynthesis (map00541). Structural diversity of O-antigen repeat units results from genetic diversity as summarized here for completely sequenced Escherichia coli genomes, many of which are for pathogenic strains.

## Genes
- OO006_02775: undecaprenyl/decaprenyl-phosphate alpha-N-acetylglucosaminyl 1-phosphate transferase [K02851; EC 2.7.8.33, 2.7.8.35]
